One subsystem of EMBL GEMs secondary endosymbiont of Trabutina mannipara, a genome-scale metabolic model of secondary endosymbiont of Trabutina mannipara: 6 reactions and 2 genes.
The model file names no subsystems; reactions are grouped by the subsystem or pathway that their identifiers have in BiGG, VMH, KEGG or MetaCyc, so a group may be only a fragment of its pathway.

1. Lysine oxygenase, EC 1.13.12.2
   L-Lysine + O2 => CO2 + H+ + H2O + 5-Aminopentanamide  (cytosol)

2. APENTAMAH, EC 3.5.1.30
   H2O + 5-Aminopentanamide => 5-Aminopentanoate + Ammonia  (cytosol)

3. 5-aminopentanoate:2-oxoglutarate aminotransferase, EC 2.6.1.48
   2-Oxoglutarate + 5-Aminopentanoate <=> L-Glutamate + 5-Oxopentanoate  (cytosol)

4. Glutarate-semialdehyde:NAD+ oxidoreductase, EC 1.2.1.20
   H2O + Nicotinamide adenine dinucleotide + 5-Oxopentanoate => 2 H+ + Nicotinamide adenine dinucleotide - reduced + Glutarate  (cytosol)
   Genes: WP_083172224.1

5. Glutaryl-CoA synthetase, EC 6.2.1.6
   ATP + Coenzyme A + Glutarate => ADP + Phosphate + Glutaryl-CoA  (cytosol)
   Genes: WP_083172260.1

6. Glutaryl-CoA dehydrogenase (citosol), EC 1.3.99.7
   Flavin adenine dinucleotide oxidized + H+ + Glutaryl-CoA => Crotonoyl-CoA + CO2 + Flavin adenine dinucleotide reduced  (cytosol)

Genes: WP_083172260.1, WP_083172224.1

Subsystem: Lysine metabolism